One subsystem of ecoli_k12-draft (kshitijtandon/fisabio-gapseq-workshop), a genome-scale metabolic model of an organism or community that the file does not name: 3 reactions and 11 genes.

reaction | equation | compartment | EC | gene rule | PMID
Ferulate:CoA ligase (AMP-forming) | ATP + CoA + Ferulate -> PPi + H+ + AMP + Feruloyl-CoA | cytosol | 6.2.1.34 | NP_414579.4 or NP_416216.5 or NP_416319.1 | -
vanillin:NAD oxidoreductase | H2O + NAD + Vanillin -> 2 H+ + NADH + Vanillate | cytosol | 1.2.1.67 | NP_414846.1 or NP_415816.1 or NP_415903.4 or NP_415933.1 or NP_415961.1 or NP_416042.2 or NP_417147.1 or NP_418045.4 | -
Vanillin: NAD oxidoreductase (34dhbald) | H2O + NAD + Protocatechualdehyde <-> H+ + NADH + Protocatechuate | cytosol | 1.2.1.67 | NP_414846.1 or NP_415816.1 or NP_415903.4 or NP_415933.1 or NP_415961.1 or NP_416042.2 or NP_417147.1 or NP_418045.4 | -

Genes: NP_414579.4, NP_416216.5, NP_416319.1, NP_414846.1, NP_415816.1, NP_415903.4, NP_415933.1, NP_415961.1, NP_416042.2, NP_417147.1, NP_418045.4

Subsystem: 4-coumarate degradation (anaerobic)